Glycerophospholipid metabolism in Staphylococcus aureus subsp aureus 21282 (part 1 of 2)
Subsystem of AGORA2 Staphylococcus aureus subsp aureus 21282, a genome-scale metabolic model of Staphylococcus aureus subsp aureus 21282, version 2.01. It holds 161 reactions and 22 genes.

- 14-methyl-hexa-decanoyl-ACP + Coenzyme A <-> acyl carrier protein + fa12coa,Anteiso-C17:0 CoA Anteisoheptadecanoyl-CoA in the cytosol. 14-methyl-hexa-decanoyl-ACP[acyl-carrier-protein] transferase (EC 2.3.1.180), encoded by SA21282_RS04370.
- 2-methylbutanoyl-CoA(4-) + acyl carrier protein <-> 2-methylbutanoyl-ACP,2-methylbutyryl-ACP + Coenzyme A in the cytosol. 2-methylbutanoyl-CoA[acyl-carrier-protein] transferase (EC 2.3.1.180), encoded by SA21282_RS04370.
- 12-methyl-tetra-decanoyl-ACP + Coenzyme A <-> acyl carrier protein + fa4coa,Anteiso-C15:0 CoA Anteisopentadecanoyl-CoA in the cytosol. 12-methyl-tetra-decanoyl-ACP[acyl-carrier-protein] transferase (EC 2.3.1.180), encoded by SA21282_RS04370.
- acyl carrier protein + isobutyryl-CoA(4-) <-> 2-methylpropionyl-ACP,isobutyryl-ACP + Coenzyme A in the cytosol. 2-methylpropionyl-CoA[acyl-carrier-protein] transferase (EC 2.3.1.180), encoded by SA21282_RS04370.
- 14-methyl-pentadecanoyl-ACP + Coenzyme A <-> acyl carrier protein + fa6coa,Iso-C16:0 CoA Isohexadecanoyl-CoA in the cytosol. 14-methyl-pentadecanoyl-ACP[acyl-carrier-protein] transferase (EC 2.3.1.180), encoded by SA21282_RS04370.
- 15-methyl-hexa-decanoyl-ACP + Coenzyme A <-> acyl carrier protein + fa11coa, Iso-C17:0 CoA Isoheptadecanoyl-CoA in the cytosol. 15-methyl-hexa-decanoyl-ACP[acyl-carrier-protein] transferase (EC 2.3.1.180), encoded by SA21282_RS04370.
- 13-methyl-tetra-decanoyl-ACP + Coenzyme A <-> acyl carrier protein + fa3coa,Iso-C15:0 CoA Isopentadecanoyl-CoA in the cytosol. 13-methyl-tetra-decanoyl-ACP[acyl-carrier-protein] transferase (EC 2.3.1.180), encoded by SA21282_RS04370.
- 12-methyl-tridecanoyl-ACP + Coenzyme A <-> acyl carrier protein + fa1coa,Iso-C14:0 CoA Isotetradecanoyl-CoA in the cytosol. 12-methyl-tridecanoyl-ACP[acyl-carrier-protein] transferase (EC 2.3.1.180), encoded by SA21282_RS04370.
- acyl carrier protein + Isovaleryl-CoA <-> 3-methylbutanoyl-ACP,isovaleryl-ACP + Coenzyme A in the cytosol. 3-methylbutanoyl-CoA[acyl-carrier-protein] transferase (EC 2.3.1.180), encoded by SA21282_RS04370.
- Coenzyme A + Palmitoyl-ACP (n-C16:0ACP) <-> acyl carrier protein + Palmitoyl-CoA (n-C16:0CoA) in the cytosol. hexadecanoyl-ACP[acyl-carrier-protein] transferase (EC 2.3.1.180), encoded by SA21282_RS04370.
- Coenzyme A + Octadecanoyl-ACP (n-C18:0ACP) <-> acyl carrier protein + Stearoyl-CoA (n-C18:0CoA) in the cytosol. stearyl-ACP[acyl-carrier-protein] transferase (EC 2.3.1.180), encoded by SA21282_RS04370.
- Coenzyme A + Myristoyl-ACP (n-C14:0ACP) <-> acyl carrier protein + Tetradecanoyl-CoA (n-C14:0CoA) in the cytosol. tetradecanoyl-ACP[acyl-carrier-protein] transferase (EC 2.3.1.180), encoded by SA21282_RS04370.
- 1-tetradecanoyl-sn-glycerol 3-phosphate + Tetradecanoyl-CoA (n-C14:0CoA) -> Coenzyme A + 1,2-ditetradecanoyl-sn-glycerol 3-phosphate in the cytosol. myristoyl-1-acylglycerol-3-phosphate O-acyltransferase (EC 2.3.1.51), encoded by SA21282_RS16660.
- CTP + proton + 1,2-ditetradecanoyl-sn-glycerol 3-phosphate -> CDP-1,2-ditetradecanoylglycerol + Diphosphate in the cytosol. CDP-diacylglycerol synthetase (n-C14:0) (EC 2.7.7.41), encoded by SA21282_RS04545.
- CDP-1,2-ditetradecanoylglycerol + Glycerol 3-phosphate -> CMP + proton + Phosphatidylglycerophosphate (ditetradecanoyl, n-C14:0) in the cytosol. Phosphatidylglycerol synthase (n-C14:0) (EC 2.7.8.5), encoded by SA21282_RS04655.
- 1-octadecanoyl-sn-glycerol 3-phosphate + Stearoyl-CoA (n-C18:0CoA) -> Coenzyme A + 1,2-dioctadecanoyl-sn-glycerol 3-phosphate in the cytosol. stearoyl-1-acylglycerol-3-phosphate O-acyltransferase (EC 2.3.1.51), encoded by SA21282_RS16660.
- CTP + proton + 1,2-dioctadecanoyl-sn-glycerol 3-phosphate -> CDP-1,2-dioctadecanoylglycerol + Diphosphate in the cytosol. CDP-diacylglycerol synthetase (n-C18:0) (EC 2.7.7.41), encoded by SA21282_RS04545.
- CDP-1,2-dioctadecanoylglycerol + Glycerol 3-phosphate -> CMP + proton + Phosphatidylglycerophosphate (dioctadecanoyl, n-C18:0) in the cytosol. Phosphatidylglycerol synthase (n-C18:0) (EC 2.7.8.5), encoded by SA21282_RS04655.
- Water + Phosphatidylglycerophosphate (dioctadecanoyl, n-C18:0) -> Phosphatidylglycerol (dioctadecanoyl, n-C18:0) + hydrogenphosphate in the cytosol. phosphatidylglycerol phosphate phosphatase (n-C18:0) (EC 3.1.3.27), no gene assigned.
- 2 Phosphatidylglycerol (dioctadecanoyl, n-C18:0) <-> cardiolipin (tetraoctadecanoyl, n-C18:0) + Glycerol in the cytosol. stearoyl-cardiolipin synthase (EC 2.7.8.-), encoded by SA21282_RS09690 or SA21282_RS06525.
- 2 Phosphatidylglycerol (ditetradecanoyl, n-C14:0) <-> cardiolipin (tetratetradecanoyl, n-C14:0) + Glycerol in the cytosol. myristoyl-cardiolipin synthase (EC 2.7.8.-), encoded by SA21282_RS06525 or SA21282_RS09690.
- 2 Phosphatidylglycerol (dihexadecanoyl, n-C16:0) <-> cardiolipin (tetrahexadecanoyl, n-C16:0) + Glycerol in the cytosol. palmitoyl-cardiolipin synthase (EC 2.7.8.-), encoded by SA21282_RS06525 or SA21282_RS09690.
- 2 Phosphatidylglycerol (12-methyl-tetradecanoyl, anteiso-C15) <-> cardiolipin (12-methyl-tetradecanoyl, anteiso-C15) + Glycerol in the cytosol. anteisopentadecanoyl-cardiolipin synthase (EC 2.7.8.-), encoded by SA21282_RS06525 or SA21282_RS09690.
- 2 Phosphatidylglycerol (14-methyl-hexadecanoyl, anteiso-C17) <-> cardiolipin (14-methyl-hexadecanoyl, anteiso-C17) + Glycerol in the cytosol. anteisoheptadecanoyl-cardiolipin synthase (EC 2.7.8.-), encoded by SA21282_RS06525 or SA21282_RS09690.
- 2 Phosphatidylglycerol (12-methyltridecanoyl, iso-C14) <-> cardiolipin (12-methyl-tridecanoyl, iso-C14) + Glycerol in the cytosol. isotetradecanoyl-cardiolipin synthase (EC 2.7.8.-), encoded by SA21282_RS09690 or SA21282_RS06525.
- 2 Phosphatidylglycerol (13-methyltetradecanoyl, iso-C15) <-> cardiolipin (13-methyl-tetradecanoyl, iso-C15) + Glycerol in the cytosol. isopentadecanoyl-cardiolipin synthase (EC 2.7.8.-), encoded by SA21282_RS09690 or SA21282_RS06525.
- 2 Phosphatidylglycerol (14-methylpentadecanoyl, iso-C16) <-> cardiolipin (14-methyl-pentadecanoyl, iso-C16) + Glycerol in the cytosol. isohexadecanoyl-cardiolipin synthase (EC 2.7.8.-), encoded by SA21282_RS06525 or SA21282_RS09690.
- 2 Phosphatidylglycerol (15-methyl-hexadecanoyl, iso-C17) <-> cardiolipin (15-methyl-hexadecanoyl, iso-C17) + Glycerol in the cytosol. isoheptadecanoyl-cardiolipin synthase (EC 2.7.8.-), encoded by SA21282_RS09690 or SA21282_RS06525.
- ATP + Glycerol -> ADP + Glycerol 3-phosphate + proton in the cytosol. Glycerol Kinase (EC 2.7.1.30), encoded by SA21282_RS04735.
- Dodecanoyl-ACP (n-C12:0ACP) + Glycerol 3-phosphate -> 1-acyl-sn-glycerol 3-phosphate(2-) + acyl carrier protein in the cytosol. glycerol-3-phosphate acyltransferase (C12:0) (EC 2.3.1.15), encoded by SA21282_RS03665 and SA21282_RS04365.
- 1-acyl-sn-glycerol 3-phosphate(2-) + Dodecanoyl-ACP (n-C12:0ACP) -> acyl carrier protein + 1,2-didodecanoyl-sn-glycerol 3-phosphate in the cytosol. 1-tetradecanoyl-sn-glycerol 3-phosphate O-acyltransferase (n-C12:0) (EC 2.3.1.51), encoded by SA21282_RS16660.
- CTP + proton + 1,2-didodecanoyl-sn-glycerol 3-phosphate -> CDP-1,2-didodecanoylglycerol + Diphosphate in the cytosol. CDP-diacylglycerol synthetase (n-C12:0) (EC 2.7.7.41), encoded by SA21282_RS04545.
- CDP-1,2-didodecanoylglycerol + Glycerol 3-phosphate -> CMP + proton + Phosphatidylglycerophosphate (didodecanoyl, n-C12:0) in the cytosol. Phosphatidylglycerol synthase (n-C12:0) (EC 2.7.8.5), encoded by SA21282_RS04655.
- 1-acyl-sn-glycerol 3-phosphate(2-) + Water -> laurate + Glycerol 3-phosphate + proton in the cytosol. Lysophospholipase L1 (2-acylglycerophosphotidate, n-C12:0) (EC 3.1.1.5), encoded by SA21282_RS09955 or SA21282_RS04745.
- Glycerol 3-phosphate + Myristoyl-ACP (n-C14:0ACP) -> 1-tetradecanoyl-sn-glycerol 3-phosphate + acyl carrier protein in the cytosol. glycerol-3-phosphate acyltransferase (C14:0) (EC 2.3.1.15), encoded by SA21282_RS03665 and SA21282_RS04365.
- 1-tetradecanoyl-sn-glycerol 3-phosphate + Myristoyl-ACP (n-C14:0ACP) -> acyl carrier protein + 1,2-ditetradecanoyl-sn-glycerol 3-phosphate in the cytosol. 1-tetradecanoyl-sn-glycerol 3-phosphate O-acyltransferase (n-C14:0) (EC 2.3.1.51), encoded by SA21282_RS16660.
- 1-tetradecanoyl-sn-glycerol 3-phosphate + Water -> Glycerol 3-phosphate + proton + tetradecanoate (n-C14:0) in the cytosol. Lysophospholipase L1 (2-acylglycerophosphotidate, n-C14:0) (EC 3.1.1.5), encoded by SA21282_RS04745 or SA21282_RS09955.
- Glycerol 3-phosphate + cis-tetradec-7-enoyl-[acyl-carrier protein] (n-C14:1) -> 1-tetradec-7-enoyl-sn-glycerol 3-phosphate + acyl carrier protein in the cytosol. glycerol-3-phosphate acyltransferase (C14:1) (EC 2.3.1.15), encoded by SA21282_RS03665 and SA21282_RS04365.
- 1-tetradec-7-enoyl-sn-glycerol 3-phosphate + cis-tetradec-7-enoyl-[acyl-carrier protein] (n-C14:1) -> acyl carrier protein + 1,2-ditetradec-7-enoyl-sn-glycerol 3-phosphate in the cytosol. 1-tetradec-7-enoyl-sn-glycerol 3-phosphate O-acyltransferase (n-C14:1) (EC 2.3.1.51), encoded by SA21282_RS16660.
- CTP + proton + 1,2-ditetradec-7-enoyl-sn-glycerol 3-phosphate -> CDP-1,2-ditetradec-7-enoylglycerol + Diphosphate in the cytosol. CDP-diacylglycerol synthetase (n-C14:1) (EC 2.7.7.41), encoded by SA21282_RS04545.
- CDP-1,2-ditetradec-7-enoylglycerol + Glycerol 3-phosphate -> CMP + proton + Phosphatidylglycerophosphate (ditetradec-7-enoyl, n-C14:1) in the cytosol. Phosphatidylglycerol synthase (n-C14:1) (EC 2.7.8.5), encoded by SA21282_RS04655.
- 1-tetradec-7-enoyl-sn-glycerol 3-phosphate + Water -> Glycerol 3-phosphate + proton + tetradecenoate (n-C14:1) in the cytosol. Lysophospholipase L1 (2-acylglycerophosphotidate, n-C14:1) (EC 3.1.1.5), encoded by SA21282_RS04745 or SA21282_RS09955.
- Glycerol 3-phosphate + Palmitoyl-ACP (n-C16:0ACP) -> 1-hexadecanoyl-sn-glycerol 3-phosphate + acyl carrier protein in the cytosol. glycerol-3-phosphate acyltransferase (C16:0) (EC 2.3.1.15), encoded by SA21282_RS04365 and SA21282_RS03665.
- 1-hexadecanoyl-sn-glycerol 3-phosphate + Palmitoyl-CoA (n-C16:0CoA) -> Coenzyme A + 1,2-dihexadecanoyl-sn-glycerol 3-phosphate in the cytosol. palmitoyl-1-acylglycerol-3-phosphate O-acyltransferase (EC 2.3.1.51), encoded by SA21282_RS16660.
- CTP + proton + 1,2-dihexadecanoyl-sn-glycerol 3-phosphate -> CDP-1,2-dihexadecanoylglycerol + Diphosphate in the cytosol. CDP-diacylglycerol synthetase (n-C16:0) (EC 2.7.7.41), encoded by SA21282_RS04545.
- CDP-1,2-dihexadecanoylglycerol + Glycerol 3-phosphate -> CMP + proton + Phosphatidylglycerophosphate (dihexadecanoyl, n-C16:0) in the cytosol. Phosphatidylglycerol synthase (n-C16:0) (EC 2.7.8.5), encoded by SA21282_RS04655.
- 1-hexadecanoyl-sn-glycerol 3-phosphate + Palmitoyl-ACP (n-C16:0ACP) -> acyl carrier protein + 1,2-dihexadecanoyl-sn-glycerol 3-phosphate in the cytosol. 1-hexadecanoyl-sn-glycerol 3-phosphate O-acyltransferase (n-C16:0) (EC 2.3.1.51), encoded by SA21282_RS16660.
- 1-hexadecanoyl-sn-glycerol 3-phosphate + Water -> Glycerol 3-phosphate + proton + Hexadecanoate (n-C16:0) in the cytosol. Lysophospholipase L1 (2-acylglycerophosphotidate, n-C16:0) (EC 3.1.1.5), encoded by SA21282_RS04745 or SA21282_RS09955.
- Glycerol 3-phosphate + cis-hexadec-9-enoyl-[acyl-carrier protein] (n-C16:1) -> 1-hexadec-9-enoyl-sn-glycerol 3-phosphate + acyl carrier protein in the cytosol. glycerol-3-phosphate acyltransferase (C16:1) (EC 2.3.1.15), encoded by SA21282_RS04365 and SA21282_RS03665.
- 1-hexadec-9-enoyl-sn-glycerol 3-phosphate + cis-hexadec-9-enoyl-[acyl-carrier protein] (n-C16:1) -> acyl carrier protein + 1,2-dihexadec-9-enoyl-sn-glycerol 3-phosphate in the cytosol. 1-hexadec-7-enoyl-sn-glycerol 3-phosphate O-acyltransferase (n-C16:1) (EC 2.3.1.51), encoded by SA21282_RS16660.
- CTP + proton + 1,2-dihexadec-9-enoyl-sn-glycerol 3-phosphate -> CDP-1,2-dihexadec-9-enoylglycerol + Diphosphate in the cytosol. CDP-diacylglycerol synthetase (n-C16:1) (EC 2.7.7.41), encoded by SA21282_RS04545.
- CDP-1,2-dihexadec-9-enoylglycerol + Glycerol 3-phosphate -> CMP + proton + Phosphatidylglycerophosphate (dihexadec-9-enoyl, n-C16:1) in the cytosol. Phosphatidylglycerol synthase (n-C16:1) (EC 2.7.8.5), encoded by SA21282_RS04655.
- 1-hexadec-9-enoyl-sn-glycerol 3-phosphate + Water -> Glycerol 3-phosphate + proton + Hexadecenoate (n-C16:1) in the cytosol. Lysophospholipase L1 (2-acylglycerophosphotidate, n-C16:1) (EC 3.1.1.5), encoded by SA21282_RS04745 or SA21282_RS09955.
- Glycerol 3-phosphate + Octadecanoyl-ACP (n-C18:0ACP) -> 1-octadecanoyl-sn-glycerol 3-phosphate + acyl carrier protein in the cytosol. glycerol-3-phosphate acyltransferase (C18:0) (EC 2.3.1.15), encoded by SA21282_RS04365 and SA21282_RS03665.
- 1-octadecanoyl-sn-glycerol 3-phosphate + Octadecanoyl-ACP (n-C18:0ACP) -> acyl carrier protein + 1,2-dioctadecanoyl-sn-glycerol 3-phosphate in the cytosol. 1-octadecanoyl-sn-glycerol 3-phosphate O-acyltransferase (n-C18:0) (EC 2.3.1.51), encoded by SA21282_RS16660.
- Water + 1,2-dioctadecanoyl-sn-glycerol 3-phosphate -> 1,2-Diacyl-sn-glycerol (dioctadecanoyl, n-C18:0) + hydrogenphosphate in the cytosol. Phosphatidate phosphatase (n-C18:0) (EC 3.1.3.4), no gene assigned.
- 1,2-Diacyl-sn-glycerol (dioctadecanoyl, n-C18:0) + ATP -> ADP + proton + 1,2-dioctadecanoyl-sn-glycerol 3-phosphate in the cytosol. diacylglycerol kinase (n-C18:0) (EC 2.7.1.107), encoded by SA21282_RS0103125.
- 1-octadecanoyl-sn-glycerol 3-phosphate + Water -> Glycerol 3-phosphate + proton + octadecanoate (n-C18:0) in the cytosol. Lysophospholipase L1 (2-acylglycerophosphotidate, n-C18:0) (EC 3.1.1.5), encoded by SA21282_RS09955 or SA21282_RS04745.
- Glycerol 3-phosphate + cis-octadec-11-enoyl-[acyl-carrier protein] (n-C18:1) -> 1-octadec-11-enoyl-sn-glycerol 3-phosphate + acyl carrier protein in the cytosol. glycerol-3-phosphate acyltransferase (C18:1) (EC 2.3.1.15), encoded by SA21282_RS03665 and SA21282_RS04365.
- 1-octadec-11-enoyl-sn-glycerol 3-phosphate + cis-octadec-11-enoyl-[acyl-carrier protein] (n-C18:1) -> acyl carrier protein + 1,2-dioctadec-11-enoyl-sn-glycerol 3-phosphate in the cytosol. 1-octadec-7-enoyl-sn-glycerol 3-phosphate O-acyltransferase (n-C18:1) (EC 2.3.1.51), encoded by SA21282_RS16660.
- CTP + proton + 1,2-dioctadec-11-enoyl-sn-glycerol 3-phosphate -> CDP-1,2-dioctadec-11-enoylglycerol + Diphosphate in the cytosol. CDP-diacylglycerol synthetase (n-C18:1) (EC 2.7.7.41), encoded by SA21282_RS04545.
- CDP-1,2-dioctadec-11-enoylglycerol + Glycerol 3-phosphate -> CMP + proton + Phosphatidylglycerophosphate (dioctadec-11-enoyl, n-C18:1) in the cytosol. Phosphatidylglycerol synthase (n-C18:1) (EC 2.7.8.5), encoded by SA21282_RS04655.
- 1-octadec-11-enoyl-sn-glycerol 3-phosphate + Water -> Glycerol 3-phosphate + proton + octadecenoate (n-C18:1) in the cytosol. Lysophospholipase L1 (2-acylglycerophosphotidate, n-C18:1) (EC 3.1.1.5), encoded by SA21282_RS04745 or SA21282_RS09955.
- fa4coa,Anteiso-C15:0 CoA Anteisopentadecanoyl-CoA + Glycerol 3-phosphate + proton -> 1-anteisopentadecanoyl-sn-glycerol 3-phosphate (12-methyl-tetradecanoyl, anteiso-C15) + Coenzyme A in the cytosol. anteisopentadecanoyl-glycerol-3-phosphate O-acyltransferase (EC 2.3.1.15), encoded by SA21282_RS03665 and SA21282_RS04365.
- 1-anteisopentadecanoyl-sn-glycerol 3-phosphate (12-methyl-tetradecanoyl, anteiso-C15) + fa4coa,Anteiso-C15:0 CoA Anteisopentadecanoyl-CoA -> Coenzyme A + proton + 1,2-dianteisopentadecanoyl-sn-glycerol 3-phosphate (12-methyl-tetradecanoyl, anteiso-C15) in the cytosol. anteisopentadecanoyl-1-acylglycerol-3-phosphate O-acyltransferase (EC 2.3.1.51), encoded by SA21282_RS16660.
- CTP + proton + 1,2-dianteisopentadecanoyl-sn-glycerol 3-phosphate (12-methyl-tetradecanoyl, anteiso-C15) -> CDP-1,2-dianteisopentadecanoylglycerol (12-methyl-tetradecanoyl, anteiso-C15) + Diphosphate in the cytosol. anteisopentadecanoyl-phosphatidate cytidylyltransferase (EC 2.7.7.41), encoded by SA21282_RS04545.
- CDP-1,2-dianteisopentadecanoylglycerol (12-methyl-tetradecanoyl, anteiso-C15) + Glycerol 3-phosphate -> CMP + proton + Phosphatidylglycerophosphate (12-methyl-tetradecanoyl, anteiso-C15) in the cytosol. anteisopentadecanoyl-CDPdiacylglycerolsn-glycerol-3-phosphate 3-phosphatidyltransferase (EC 2.7.8.5), encoded by SA21282_RS04655.
- fa12coa,Anteiso-C17:0 CoA Anteisoheptadecanoyl-CoA + Glycerol 3-phosphate -> 1-anteisoheptadecanoyl-sn-glycerol 3-phosphate (14-methyl-hexadecanoyl, anteiso-C17) + Coenzyme A in the cytosol. anteisoheptadecanoyl-glycerol-3-phosphate O-acyltransferase (EC 2.3.1.15), encoded by SA21282_RS03665 and SA21282_RS04365.
- 1-anteisoheptadecanoyl-sn-glycerol 3-phosphate (14-methyl-hexadecanoyl, anteiso-C17) + fa12coa,Anteiso-C17:0 CoA Anteisoheptadecanoyl-CoA -> Coenzyme A + 1,2-dianteisoheptadecanoyl-sn-glycerol 3-phosphate (14-methyl-hexadecanoyl, anteiso-C17) in the cytosol. anteisoheptadecanoyl-1-acylglycerol-3-phosphate O-acyltransferase (EC 2.3.1.51), encoded by SA21282_RS16660.
- CTP + proton + 1,2-dianteisoheptadecanoyl-sn-glycerol 3-phosphate (14-methyl-hexadecanoyl, anteiso-C17) -> CDP-1,2-dianteisoheptadecanoylglycerol (14-methyl-hexadecanoyl, anteiso-C17) + Diphosphate in the cytosol. anteisoheptadecanoyl-phosphatidate cytidylyltransferase (EC 2.7.7.41), encoded by SA21282_RS04545.
- CDP-1,2-dianteisoheptadecanoylglycerol (14-methyl-hexadecanoyl, anteiso-C17) + Glycerol 3-phosphate -> CMP + proton + Phosphatidylglycerophosphate (14-methyl-hexadecanoyl, anteiso-C17) in the cytosol. anteisoheptadecanoyl-CDPdiacylglycerolsn-glycerol-3-phosphate 3-phosphatidyltransferase (EC 2.7.8.5), encoded by SA21282_RS04655.
- Water + Phosphatidylglycerophosphate (14-methyl-hexadecanoyl, anteiso-C17) -> Phosphatidylglycerol (14-methyl-hexadecanoyl, anteiso-C17) + hydrogenphosphate in the cytosol. anteisoheptadecanoyl-Phosphatidylglycerophosphate phosphohydrolase (EC 3.1.3.27), no gene assigned.
- CDP-1,2-dianteisoheptadecanoylglycerol (14-methyl-hexadecanoyl, anteiso-C17) + L-serine -> CMP + proton + Phosphatidylserine (14-methyl-hexadecanoyl, anteiso-C17) in the cytosol. anteisoheptadecanoyl-CDPdiacylglycerol-serine O-phosphatidyltransferase (EC 2.7.8.8), no gene assigned.
- proton + Phosphatidylserine (14-methyl-hexadecanoyl, anteiso-C17) -> Carbon dioxide + Phosphatidylethanolamine (14-methyl-hexadecanoyl, anteiso-C17) in the cytosol. anteisoheptadecanoyl-phosphatidylserine decarboxylase (EC 4.1.1.65), no gene assigned.
- Water + 1,2-dianteisoheptadecanoyl-sn-glycerol 3-phosphate (14-methyl-hexadecanoyl, anteiso-C17) -> 1,2-Dianteisoheptadecanoyl-sn-glycerol + hydrogenphosphate in the cytosol. anteisoheptadecanoyl-phosphatidic acid phosphatase (EC 3.1.3.4), no gene assigned.
- 1,2-Dianteisoheptadecanoyl-sn-glycerol + UDPglucose <-> proton + Monoglucosyl-1,2 dianteisoheptadecanoylglycerol + UDP in the cytosol. anteisoheptadecanoyl-UDP-glucosyltransferase (monoglucosyl), encoded by SA21282_RS17680.
- Monoglucosyl-1,2 dianteisoheptadecanoylglycerol + UDPglucose <-> Diglucosyl-1,2 dianteisoheptadecanoylglycerol + proton + UDP in the cytosol. anteisoheptadecanoyl-UDP-glucosyltransferase (diglucosyl), encoded by SA21282_RS17680.
- 1,2-Dianteisoheptadecanoyl-sn-glycerol + ATP -> ADP + proton + 1,2-dianteisoheptadecanoyl-sn-glycerol 3-phosphate (14-methyl-hexadecanoyl, anteiso-C17) in the cytosol. anteisoheptadecanoyl-Diacylglycerol kinase (EC 2.7.1.107), encoded by SA21282_RS0103125.
- Glycerol 3-phosphate + proton + fa1coa,Iso-C14:0 CoA Isotetradecanoyl-CoA -> 1-isotetradecanoyl-sn-glycerol 3-phosphate (12-methyl-tridecanoyl, iso-C14) + Coenzyme A in the cytosol. isotetradecanoyl-glycerol-3-phosphate O-acyltransferase (EC 2.3.1.15), encoded by SA21282_RS04365 and SA21282_RS03665.
- 1-isotetradecanoyl-sn-glycerol 3-phosphate (12-methyl-tridecanoyl, iso-C14) + fa1coa,Iso-C14:0 CoA Isotetradecanoyl-CoA -> Coenzyme A + proton + 1,2-diisotetradecanoyl-sn-glycerol 3-phosphate (12-methyl-tridecanoyl, iso-C14) in the cytosol. isotetradecanoyl-1-acylglycerol-3-phosphate O-acyltransferase (EC 2.3.1.51), encoded by SA21282_RS16660.
- CTP + proton + 1,2-diisotetradecanoyl-sn-glycerol 3-phosphate (12-methyl-tridecanoyl, iso-C14) -> CDP-1,2-diisotetradecanoylglycerol (12-methyl-tridecanoyl, iso-C14) + Diphosphate in the cytosol. isotetradecanoyl-phosphatidate cytidylyltransferase (EC 2.7.7.41), encoded by SA21282_RS04545.
- CDP-1,2-diisotetradecanoylglycerol (12-methyl-tridecanoyl, iso-C14) + Glycerol 3-phosphate -> CMP + proton + Phosphatidylglycerophosphate (12-methyltridecanoyl, iso-C14) in the cytosol. isotetradecanoyl-CDPdiacylglycerolsn-glycerol-3-phosphate 3-phosphatidyltransferase (EC 2.7.8.5), encoded by SA21282_RS04655.